One subsystem of NtL1_transposed_filled_constrained (YahyaFarooqi/AntiGEM), a genome-scale metabolic model of Bacillus subtilis subsp. subtilis str. 168: 5 reactions and 4 genes.
The model file names no subsystems; reactions are grouped by the subsystem or pathway that their identifiers have in BiGG, VMH, KEGG or MetaCyc, so a group may be only a fragment of its pathway.

1. Ribulose 5-phosphate 3-epimerase, EC 5.1.3.1
   D-Xylulose 5-phosphate -> D-Ribulose 5-phosphate  (cytosol)
   Genes: rpe [BSU15790]

2. Ribose-5-phosphate isomerase, EC 5.3.1.6
   D-Ribulose 5-phosphate -> Alpha-D-Ribose 5-phosphate  (cytosol)
   Genes: rpiB [BSU36920]

3. Transaldolase, EC 2.2.1.2
   D-Erythrose 4-phosphate + D-Fructose 6-phosphate -> Glyceraldehyde 3-phosphate + Sedoheptulose 7-phosphate  (cytosol)
   Genes: tal [BSU37110]

4. Transketolase, EC 2.2.1.1
   Glyceraldehyde 3-phosphate + Sedoheptulose 7-phosphate -> Alpha-D-Ribose 5-phosphate + D-Xylulose 5-phosphate  (cytosol)
   Genes: tktA [BSU17890]

5. Transketolase, EC 2.2.1.1
   D-Fructose 6-phosphate + Glyceraldehyde 3-phosphate -> D-Erythrose 4-phosphate + D-Xylulose 5-phosphate  (cytosol)
   Genes: tktA [BSU17890]

Subsystem: Pentose phosphate pathway